Glutamate metabolism in Salmonella enterica subsp enterica serovar Agona str 71 E 05
Subsystem of AGORA2 Salmonella enterica subsp enterica serovar Agona str 71 E 05, a genome-scale metabolic model of Salmonella enterica subsp enterica serovar Agona str 71 E 05, version 2.01. It holds 12 reactions and 19 genes.

reaction | equation | compartment | EC | gene rule | PMID
GLUHL: D-Glutamate hydro-lyase (cyclizing) | D-Glutamate <-> 5-Oxo-D-proline + Water | cytosol | - | SA71_RS12275 | -
GLUR: glutamate racemase | D-Glutamate <-> L-glutamate | cytosol | 5.1.1.3 | 1265635.3.3806.peg | -
ALATA_L: L-Alanine Transaminase | 2-Oxoglutarate + L-alanine <-> L-glutamate + Pyruvate | cytosol | 2.6.1.2 | 1265635.3.567.peg | -
G1PT: ATP:L-glutamate 1-phosphotransferase | ATP + L-glutamate + proton <-> ADP + L-Glutamyl 1-phosphate | cytosol | - | SA71_RS00700 or WP_000111274.1 | -
GLNS: Glutamine Synthetase | ATP + L-glutamate + Ammonium -> ADP + L-glutamine + proton + hydrogenphosphate | cytosol | 6.3.1.2 | 1265635.3.3699_18.peg | -
GLUN: glutaminase | L-glutamine + Water -> L-glutamate + Ammonium | cytosol | 1.4.1.13, 1.4.7.1, 3.5.1.2, 3.5.1.38, 4.3.3.6, 6.3.4.2, 6.3.5.2, 6.3.5.4, 6.3.5.5 | 1265635.3.2819.peg | -
GLUDC: Glutamate Decarboxylase | L-glutamate + proton -> 4-Aminobutanoate + Carbon dioxide | cytosol | 4.1.1.15 | WP_001278580.1 or WP_000978690.1 | -
ABTA: 4-aminobutyrate transaminase | 4-Aminobutanoate + 2-Oxoglutarate -> L-glutamate + Succinic semialdehyde | cytosol | 2.6.1.19 | SA71_RS02165 | -
GLUOX: L-Glutamate:NADP+ oxidoreductase (transaminating) | 2 L-glutamate + Nicotinamide adenine dinucleotide phosphate <-> 2-Oxoglutarate + L-glutamine + proton + Nicotinamide adenine dinucleotide phosphate - reduced | cytosol | 1.4.1.13 | (SA71_RS14095 or SA71_RS08845 or SA71_RS12330) and SA71_RS08850 | -
GLUSx: glutamate synthase (NADH2) | 2-Oxoglutarate + L-glutamine + proton + Nicotinamide adenine dinucleotide - reduced -> 2 L-glutamate + Nicotinamide adenine dinucleotide | cytosol | 1.4.1.13 | 1265635.3.1817_2.peg or 1265635.3.1818_1.peg or 1265635.3.2909_2.peg | -
P5CD: 1-pyrroline-5-carboxylate dehydrogenase | 1-Pyrroline-5-carboxylate + 2 Water + Nicotinamide adenine dinucleotide -> L-glutamate + proton + Nicotinamide adenine dinucleotide - reduced | cytosol | 1.5.1.12 | SA71_RS15270 or SA71_RS02975 | -
PUTA3: 1-pyrroline-5-carboxylate dehydrogenase | L-Glutamate 5-semialdehyde + Water + Nicotinamide adenine dinucleotide -> L-glutamate + 2 proton + Nicotinamide adenine dinucleotide - reduced | cytosol | 1.5.1.12 | SA71_RS15270 or SA71_RS02975 | -